AGORA 1.03 Actinomyces graevenitzii C83: Lipopolysaccharide biosynthesis
Organism: Actinomyces graevenitzii C83
29 reactions and 2 genes.

- D-Arabinose + pyruvate => 3-Deoxy-D-manno-2-octulosonate in the cytosol. 3-Deoxy-D-manno-octulosonate synthase, encoded by unknown gene.
- CTP + 3-Deoxy-D-manno-2-octulosonate => CMP-3-deoxy-D-manno-octulosonate + Diphosphate in the cytosol. 3-deoxy-manno-octulosonate cytidylyltransferase (EC 2.7.7.38), encoded by g.26676.CDS.401.
- CMP-3-deoxy-D-manno-octulosonate + KDO-lipid IV(A) <=> CMP + H+ + KDO(2)-lipid IV(A) in the cytosol. 3-deoxy-D-manno-octulosonic acid transferase, encoded by unknown gene.
- Dodecanoyl-ACP (n-C12:0ACP) + KDO(2)-lipid IV(A) => acyl carrier protein + KDO(2)-lipid IV(A) with laurate in the cytosol. Endotoxin Synthesis (lauroyl transferase) (EC 2.3.1.241), encoded by unknown gene.
- KDO(2)-lipid IV(A) with laurate + Myristoyl-ACP (n-C14:0ACP) => acyl carrier protein + KDO(2)-lipid (A) in the cytosol. Endotoxin Synthesis (myristoyl transferase) (EC 2.3.1.243), encoded by unknown gene.
- ADP-L-glycero-D-manno-heptose + KDO(2)-lipid (A) => ADP + H+ + heptosyl-kdo2-lipidA in the cytosol. heptosyltransferase I (LPS core synthesis) (EC 2.4), encoded by unknown gene.
- ADP-L-glycero-D-manno-heptose + heptosyl-kdo2-lipidA => ADP + H+ + heptosyl-heptosyl-kdo2-lipidA in the cytosol. heptosyltransferase II (LPS core synthesis) (EC 2), encoded by unknown gene.
- ATP + heptosyl-heptosyl-kdo2-lipidA => ADP + H+ + phospho-heptosyl-heptosyl-kdo2-lipidA in the cytosol. LPS heptose kinase I (LPS core synthesis), encoded by unknown gene.
- ADP-L-glycero-D-manno-heptose + phospho-heptosyl-heptosyl-kdo2-lipidA => ADP + H+ + heptosyl-phospho-heptosyl-heptosyl-kdo2-lipidA in the cytosol. heptosyltransferase III (LPS core synthesis), encoded by unknown gene.
- ATP + heptosyl-phospho-heptosyl-heptosyl-kdo2-lipidA => ADP + H+ + phospho-heptosyl-phospho-heptosyl-heptosyl-kdo2-lipidA in the cytosol. LPS heptose kinase II (LPS core synthesis), encoded by unknown gene.
- CMP-3-deoxy-D-manno-octulosonate + phospho-heptosyl-phospho-heptosyl-heptosyl-kdo2-lipidA => CMP + H+ + kdo-phospho-heptosyl-phospho-heptosyl-heptosyl-kdo2-lipidA in the cytosol. 3-deoxy-D-manno-octulosonic acid transferase III (LPS core biosynthesis), encoded by unknown gene.
- dTDP-L-rhamnose + kdo-phospho-heptosyl-phospho-heptosyl-heptosyl-kdo2-lipidA => dTDP + H+ + inner core oligosaccharide lipid A (E coli) in the cytosol. rhamnosyltransferase I (LPS core biosynthesis), encoded by unknown gene.
- inner core oligosaccharide lipid A (E coli) + UDPglucose => glucosyl-inner core oligosaccharide lipid A + H+ + UDP in the cytosol. glucosyltransferase I (LPS core synthesis), encoded by unknown gene.
- glucosyl-inner core oligosaccharide lipid A + UDPglucose => galactosyl-glucosyl-inner core oligosaccharide lipid A + H+ + UDP in the cytosol. galactosyltransferase I (LPS core synthesis), encoded by unknown gene.
- galactosyl-glucosyl-inner core oligosaccharide lipid A + UDPglucose => glucosyl-galactosyl-glucosyl-inner core oligosaccharide lipid A + H+ + UDP in the cytosol. glucosyltransferase II (LPS core synthesis), encoded by unknown gene.
- glucosyl-galactosyl-glucosyl-inner core oligosaccharide lipid A + UDPglucose => glucosyl-glucosyl-galactosyl-glucosyl-inner core oligosaccharide lipid A + H+ + UDP in the cytosol. glucosyltransferase III (LPS core synthesis), encoded by unknown gene.
- ADP-L-glycero-D-manno-heptose + glucosyl-glucosyl-galactosyl-glucosyl-inner core oligosaccharide lipid A => ADP + core oligosaccharide lipid A + H+ in the cytosol. heptosyltransferase IV (LPS core synthesis) (EC 2.4.1.56), encoded by unknown gene.
- CMP-3-deoxy-D-manno-octulosonate + 2,3,23-Tetrakis(beta-hydroxymyristoyl)-D-glucosaminyl-1,6-beta-D-glucosamine 1,4-bisphosphate => CMP + H+ + KDO-lipid IV(A) in the cytosol. 3-deoxy-D-manno-octulosonic acid transferase (EC 2.4.99.12), encoded by unknown gene.
- Sedoheptulose 7-phosphate <=> D-Glycero-D-manno-heptose 7-phosphate in the cytosol. sedoheptulose 7-phosphate isomerase (reversible), encoded by unknown gene.
- ATP + D-Glycero-D-manno-heptose 7-phosphate => ADP + D-Glycero-D-manno-heptose 1,7-bisphosphate + H+ in the cytosol. D-glycero-D-manno-heptose 7-phosphate kinase, encoded by unknown gene.
- D-Glycero-D-manno-heptose 1,7-bisphosphate + H2O => D-Glycero-D-manno-heptose 1-phosphate + phosphate in the cytosol. D-glycero-D-manno-heptose 1,7-bisphosphate phosphatase, encoded by unknown gene.
- ATP + D-Glycero-D-manno-heptose 1-phosphate + H+ => ADP-D-glycero-D-manno-heptose + Diphosphate in the cytosol. D-glycero-D-manno-hepose 1-phosphate adenyltransferase (EC 2.7.7.70), encoded by unknown gene.
- ADP-D-glycero-D-manno-heptose => ADP-L-glycero-D-manno-heptose in the cytosol. ADP-D-glycero-D-manno-heptose epimerase (EC 5.1.3.20), encoded by unknown gene.
- dTDP-4-dehydro-6-deoxy-L-mannose(2-) + H+ + NADPH <=> dTDP-L-rhamnose + NADP+ in the cytosol. dTDP-4-dehydrorhamnose reductase, reversible, encoded by g.26676.CDS.459 or g.26676.CDS.459.
- H2O + UDP-3-O-(3-hydroxytetradecanoyl)-N-acetylglucosamine => acetate + UDP-3-O-(3-hydroxytetradecanoyl)-D-glucosamine in the cytosol. UDP-3-O-acetylglucosamine deacetylase (EC 3.5.1.108), encoded by unknown gene.
- (R)-3-Hydroxytetradecanoyl-[acyl-carrier protein] + UDP-3-O-(3-hydroxytetradecanoyl)-D-glucosamine => acyl carrier protein + H+ + UDP-2,3-bis(3-hydroxytetradecanoyl)glucosamine in the cytosol. UDP-3-O-(3-hydroxymyristoyl)glucosamine acyltransferase (EC 2.3.1.191), encoded by unknown gene.
- 2,3-Bis(3-hydroxytetradecanoyl)-beta-D-glucosaminyl 1-phosphate + UDP-2,3-bis(3-hydroxytetradecanoyl)glucosamine => H+ + Lipid A Disaccharide + UDP in the cytosol. Lipid A disaccaride synthase (EC 2.4.1.182), encoded by unknown gene.
- ATP + Lipid A Disaccharide => ADP + H+ + 2,3,23-Tetrakis(beta-hydroxymyristoyl)-D-glucosaminyl-1,6-beta-D-glucosamine 1,4-bisphosphate in the cytosol. Tetraacyldisaccharide 4kinase (EC 2.7.1.130), encoded by unknown gene.
- H2O + UDP-2,3-bis(3-hydroxytetradecanoyl)glucosamine => 2 H+ + 2,3-Bis(3-hydroxytetradecanoyl)-beta-D-glucosaminyl 1-phosphate + UMP in the cytosol. UDP-sugar hydrolase (EC 3.6.1.54), encoded by unknown gene.